One subsystem of metacyc_16_0_correct_with_REVERSE (sthiele/pyasp), a genome-scale metabolic model of an organism or community that the file does not name: 3 reactions.
The model file names no subsystems; reactions are grouped by the subsystem or pathway that their identifiers have in BiGG, VMH, KEGG or MetaCyc, so a group may be only a fragment of its pathway.

1. 5-phospho-alpha-D-ribose 1,2-cyclic phosphate 2-phosphohydrolase (alpha-D-ribose 1,5-bisphosphate-forming)
   alpha-D-ribose-1,2-cyclic-phosphate-5-phosphate: C5H7O10P2 + H2O: H2O → H+: H + ribose-1,5-bisphosphate: C5H8O11P2  (CCO-CYTOSOL)

2. ATP:ribose-1,5-bisphosphate phosphotransferase
   ribose-1,5-bisphosphate: C5H8O11P2 + ATP: C10H12N5O13P3 ⇌ 5-phospho-alpha-D-ribose 1-diphosphate: C5H8O14P3 + ADP: C10H12N5O10P2  (CCO-CYTOSOL)

3. Pyrophosphate phosphohydrolase
   H2O: H2O + diphosphate: HO7P2 → H+: H + 2 phosphate: HO4P  (CCO-CYTOSOL)

Subsystem: (aminomethyl)phosphonate degradation